C1M14 (sirno/niche_expansion_data): Nucleotide Salvage Pathway
Organism: an organism or community that the file does not name
104 reactions and 73 genes.
The model file names no subsystems; reactions are grouped by the subsystem or pathway that their identifiers have in BiGG, VMH, KEGG or MetaCyc, so a group may be only a fragment of its pathway.

1. Adenylate kinase, EC 2.7.4.3
   AMP + ATP <=> 2 ADP  (cytosol)
   Genes: SEED_fig_6666666_289154_peg_825

2. Adentylate kinase (GTP), EC 2.7.4.4
   AMP + GTP <=> ADP + GDP  (cytosol)
   Genes: SEED_fig_6666666_289154_peg_825

3. Adenylate cyclase, EC 4.6.1.1
   ATP => CAMP + Diphosphate  (cytosol)
   Genes: SEED_fig_6666666_289154_peg_2039 or SEED_fig_6666666_289154_peg_2330 or SEED_fig_6666666_289154_peg_524

4. 3',5'-cyclic-nucleotide phosphodiesterase, EC 3.1.4.53
   CAMP + H2O => AMP + H+  (cytosol)
   Genes: SEED_fig_6666666_289154_peg_1037 or SEED_fig_6666666_289154_peg_1586 or SEED_fig_6666666_289154_peg_1640 or SEED_fig_6666666_289154_peg_3196

5. ADPribose diphosphatase, EC 3.6.1.13
   ADPribose + H2O => AMP + 2 H+ + Alpha-D-Ribose 5-phosphate  (cytosol)
   Genes: SEED_fig_6666666_289154_peg_251 or SEED_fig_6666666_289154_peg_2977

6. Adenine phosphoribosyltransferase, EC 2.4.2.8
   Adenine + 5-Phospho-alpha-D-ribose 1-diphosphate => AMP + Diphosphate  (cytosol)
   Genes: SEED_fig_6666666_289154_peg_831

7. Ap4A synthetase, EC 2.7.7
   2 ATP + H+ => P1,P4-Bis(5'-adenosyl) tetraphosphate + Diphosphate  (cytosol)
   Genes: SEED_fig_6666666_289154_peg_3492

8. Ap4A hydrolase, EC 3.6.1.41
   P1,P4-Bis(5'-adenosyl) tetraphosphate + H2O => 2 ADP + 2 H+  (cytosol)
   Genes: SEED_fig_6666666_289154_peg_3075

9. ATP amine hydrolysis (spontaneous), EC 3.5.4.18
   ATP + H+ + H2O => ITP + Ammonium  (cytosol)
   Genes: none (spontaneous)

10. Adentylate kinase (ITP)
   AMP + ITP <=> ADP + IDP  (cytosol)
   Genes: SEED_fig_6666666_289154_peg_825

11. Nucleoside-triphosphatase (ITP), EC 3.6.1.5
   H2O + ITP => H+ + IDP + Phosphate  (cytosol)
   Genes: SEED_fig_6666666_289154_peg_2388 or SEED_fig_6666666_289154_peg_249

12. Nucleoside triphosphate pyrophosphorylase (itp), EC 3.6.1.8
   H2O + ITP => H+ + IMP + Diphosphate  (cytosol)
   Genes: SEED_fig_6666666_289154_peg_3227

13. 5'-nucleotidase (IMP), EC 3.1.3.5
   H2O + IMP => Inosine + Phosphate  (cytosol)
   Genes: SEED_fig_6666666_289154_peg_2947

14. Inosine hydrolase, EC 3.2.2.8
   H2O + Inosine => Hypoxanthine + D-Ribose  (cytosol)
   Genes: SEED_fig_6666666_289154_peg_1188

15. Hypoxanthine dehydrogenase, EC 1.17.1.4
   H2O + Hypoxanthine + NAD+ => H+ + NADH + Xanthine  (cytosol)
   Genes: SEED_fig_6666666_289154_peg_1729 or SEED_fig_6666666_289154_peg_2124 or SEED_fig_6666666_289154_peg_3485 or (SEED_fig_6666666_289154_peg_2125 and SEED_fig_6666666_289154_peg_3484) or (SEED_fig_6666666_289154_peg_533 and SEED_fig_6666666_289154_peg_534)

16. Xanthine dehydrogenase, EC 1.17.1.4
   H2O + NAD+ + Xanthine => H+ + NADH + Urate  (cytosol)
   Genes: SEED_fig_6666666_289154_peg_1729 or SEED_fig_6666666_289154_peg_2124 or SEED_fig_6666666_289154_peg_3485 or (SEED_fig_6666666_289154_peg_2125 and SEED_fig_6666666_289154_peg_3484) or (SEED_fig_6666666_289154_peg_533 and SEED_fig_6666666_289154_peg_534)

17. Purine-nucleoside phosphorylase (Deoxyinosine), EC 2.4.2.4
   Deoxyinosine + Phosphate <=> 2-Deoxy-D-ribose 1-phosphate + Hypoxanthine  (cytosol)

18. Deoxyuridine phosphorylase, EC 2.4.2.4
   Deoxyuridine + Phosphate <=> 2-Deoxy-D-ribose 1-phosphate + Uracil  (cytosol)

19. Dihydrouracil dehydrogenase (NAD), EC 1.3.1.1
   5,6-dihydrouracil + NAD+ <=> H+ + NADH + Uracil  (cytosol)

20. Pyrimidine oxygenase
   H+ + NADH + O2 + Uracil => NAD+ + Ureidoacrylate peracid  (cytosol)
   Genes: SEED_fig_6666666_289154_peg_425 or (SEED_fig_6666666_289154_peg_425 and SEED_fig_6666666_289154_peg_430)

21. Peroxyureidoacrylate hydrolase, EC 3.5.1.110
   H2O + Ureidoacrylate peracid => Carbamate + H+ + Peroxyaminoacrylate  (cytosol)
   Genes: SEED_fig_6666666_289154_peg_429

22. Carbamate deaminase, EC 4.2.1.104
   Carbamate + 2 H+ => CO2 + Ammonium  (cytosol)
   Genes: none (spontaneous)

23. Peroxyaminoacrylate reductase
   NADH + Peroxyaminoacrylate => 3-Aminoacrylate + H2O + NAD+  (cytosol)
   Genes: SEED_fig_6666666_289154_peg_428

24. 3-aminoacrylate hydrolase, EC 3.5.1.-
   3-Aminoacrylate + H+ + H2O => Malonate semialdehyde + Ammonium  (cytosol)
   Genes: SEED_fig_6666666_289154_peg_2283 or SEED_fig_6666666_289154_peg_427

25. Uracil phosphoribosyltransferase, EC 2.4.2.9
   5-Phospho-alpha-D-ribose 1-diphosphate + Uracil => Diphosphate + UMP  (cytosol)
   Genes: SEED_fig_6666666_289154_peg_1042

26. 5'-nucleotidase (UMP), EC 3.1.3.5
   H2O + UMP => Phosphate + Uridine  (cytosol)
   Genes: SEED_fig_6666666_289154_peg_2821 or SEED_fig_6666666_289154_peg_2947

27. Uridine kinase (GTP:Uridine), EC 2.7.1.48
   GTP + Uridine => GDP + H+ + UMP  (cytosol)
   Genes: SEED_fig_6666666_289154_peg_678

28. UMP kinase, EC 2.7.4.4
   ATP + UMP <=> ADP + UDP  (cytosol)
   Genes: SEED_fig_6666666_289154_peg_1767 or SEED_fig_6666666_289154_peg_3296

29. Cytosine deaminase, EC 3.5.4.1
   Cytosine + H+ + H2O => Ammonium + Uracil  (cytosol)
   Genes: SEED_fig_6666666_289154_peg_3314

30. Cytidylate kinase (CMP), EC 2.7.4.25
   ATP + CMP <=> ADP + CDP  (cytosol)
   Genes: SEED_fig_6666666_289154_peg_1767

31. Nucleoside-diphosphate kinase (ATP:CDP), EC 2.7.4.6
   ATP + CDP <=> ADP + CTP  (cytosol)
   Genes: SEED_fig_6666666_289154_peg_825 or SEED_fig_6666666_289154_peg_960

32. Nucleoside-triphosphatase (CTP), EC 3.6.1.5
   CTP + H2O => CDP + H+ + Phosphate  (cytosol)
   Genes: SEED_fig_6666666_289154_peg_2388

33. Ribonucleoside-diphosphate reductase (CDP), EC 1.17.4.1
   CDP + Reduced thioredoxin => DCDP + H2O + Oxidized thioredoxin  (cytosol)
   Genes: SEED_fig_6666666_289154_peg_2403 or (SEED_fig_6666666_289154_peg_1760 and SEED_fig_6666666_289154_peg_1761) or (SEED_fig_6666666_289154_peg_1760 and SEED_fig_6666666_289154_peg_1761 and SEED_fig_6666666_289154_peg_2403)

34. Cytidylate kinase (dCMP), EC 2.7.4.25
   ATP + DCMP <=> ADP + DCDP  (cytosol)
   Genes: SEED_fig_6666666_289154_peg_1767

35. Nucleoside-diphosphate kinase (ATP:dCDP), EC 2.7.4.6
   ATP + DCDP <=> ADP + DCTP  (cytosol)
   Genes: SEED_fig_6666666_289154_peg_825 or SEED_fig_6666666_289154_peg_960

36. DCTP deaminase, EC 3.5.4.13
   DCTP + H+ + H2O => DUTP + Ammonium  (cytosol)
   Genes: SEED_fig_6666666_289154_peg_726

37. Nucleoside-diphosphate kinase (ATP:dUDP), EC 2.7.4.6
   ATP + DUDP <=> ADP + DUTP  (cytosol)
   Genes: SEED_fig_6666666_289154_peg_825 or SEED_fig_6666666_289154_peg_960

38. Nucleoside triphosphate pyrophosphorylase (dctp), EC 3.6.1.65
   DCTP + H2O => DCMP + H+ + Diphosphate  (cytosol)
   Genes: SEED_fig_6666666_289154_peg_2673 or SEED_fig_6666666_289154_peg_3091

39. 5'-nucleotidase (dCMP), EC 3.1.3.89
   DCMP + H2O => Deoxycytidine + Phosphate  (cytosol)
   Genes: SEED_fig_6666666_289154_peg_1691 or SEED_fig_6666666_289154_peg_2947

40. Deoxycytidine deaminase, EC 3.5.4.5
   Deoxycytidine + H+ + H2O => Deoxyuridine + Ammonium  (cytosol)
   Genes: SEED_fig_6666666_289154_peg_1961

41. Deoxyuridine kinase (ATP:Deoxyuridine), EC 2.7.1.21
   ATP + Deoxyuridine => ADP + DUMP + H+  (cytosol)
   Genes: SEED_fig_6666666_289154_peg_1038

42. 5'-nucleotidase (dUMP), EC 3.1.3.89
   DUMP + H2O => Deoxyuridine + Phosphate  (cytosol)
   Genes: SEED_fig_6666666_289154_peg_1691 or SEED_fig_6666666_289154_peg_2821 or SEED_fig_6666666_289154_peg_2947

43. Thymidylate synthase, EC 2.1.1.45
   DUMP + 5,10-Methylenetetrahydrofolate => 7,8-Dihydrofolate + DTMP  (cytosol)
   Genes: SEED_fig_6666666_289154_peg_2962

44. DTMP kinase, EC 2.7.4.9
   ATP + DTMP <=> ADP + DTDP  (cytosol)
   Genes: SEED_fig_6666666_289154_peg_1679

45. Nucleoside-diphosphate kinase (ATP:dTDP), EC 2.7.4.6
   ATP + DTDP <=> ADP + DTTP  (cytosol)
   Genes: SEED_fig_6666666_289154_peg_825 or SEED_fig_6666666_289154_peg_960

46. Nucleoside triphosphate pyrophosphorylase (dttp), EC 3.6.1.19
   DTTP + H2O => DTMP + H+ + Diphosphate  (cytosol)
   Genes: SEED_fig_6666666_289154_peg_3091

47. 5'-nucleotidase (dTMP), EC 3.1.3.89
   DTMP + H2O => Phosphate + Thymidine  (cytosol)
   Genes: SEED_fig_6666666_289154_peg_1691 or SEED_fig_6666666_289154_peg_2821 or SEED_fig_6666666_289154_peg_2947

48. Thymidine kinase (ATP:thymidine), EC 2.7.1.21
   ATP + Thymidine => ADP + DTMP + H+  (cytosol)
   Genes: SEED_fig_6666666_289154_peg_1038

49. Uridylate kinase (dUMP), EC 2.7.4.9
   ATP + DUMP <=> ADP + DUDP  (cytosol)
   Genes: SEED_fig_6666666_289154_peg_3296

50. Ribonucleoside-diphosphate reductase (CDP) (glutaredoxin)
   CDP + Glutaredoxin (reduced) => DCDP + Glutaredoxin (oxidized) + H2O  (cytosol)
   Genes: SEED_fig_6666666_289154_peg_2379 or SEED_fig_6666666_289154_peg_3509

51. Nucleoside triphosphate pyrophosphorylase (ctp), EC 3.6.1.8
   CTP + H2O => CMP + H+ + Diphosphate  (cytosol)
   Genes: SEED_fig_6666666_289154_peg_2673 or SEED_fig_6666666_289154_peg_3091

52. Ribonucleoside-triphosphate reductase (CTP) (flavodoxin)
   CTP + Flavodoxin (reduced) - obsolete => DCTP + H2O + Flavodoxin (oxidized) - obsolete  (cytosol)
   Genes: SEED_fig_6666666_289154_peg_1708 or SEED_fig_6666666_289154_peg_647

53. Ribonucleoside-triphosphate reductase (CTP) (flavodoxin)
   CTP + 2 Flavodoxin reduced + 2 H+ => DCTP + 2 Flavodoxin semi oxidized + H2O  (cytosol)
   Genes: SEED_fig_6666666_289154_peg_1708 or SEED_fig_6666666_289154_peg_647

54. Diguanylate cyclase
   2 GTP => 2 Diphosphate + Cyclic diguanosine monophosphate  (cytosol)
   Genes: SEED_fig_6666666_289154_peg_1219 or SEED_fig_6666666_289154_peg_1223 or SEED_fig_6666666_289154_peg_1224 or SEED_fig_6666666_289154_peg_1243 or SEED_fig_6666666_289154_peg_172 or SEED_fig_6666666_289154_peg_2087 or SEED_fig_6666666_289154_peg_2304 or SEED_fig_6666666_289154_peg_2964 or SEED_fig_6666666_289154_peg_3155 or SEED_fig_6666666_289154_peg_3311 or SEED_fig_6666666_289154_peg_3557

55. GTP amine hydrolysis (spontaneous)
   GTP + H+ + H2O => Ammonium + XTP  (cytosol)
   Genes: none (spontaneous)

56. Nucleoside triphosphate pyrophosphorylase (xtp), EC 3.6.1.66
   H2O + XTP => H+ + Diphosphate + Xanthosine 5'-phosphate  (cytosol)
   Genes: SEED_fig_6666666_289154_peg_3227

57. 5'-nucleotidase (XMP), EC 3.1.3.5
   H2O + Xanthosine 5'-phosphate => Phosphate + Xanthosine  (cytosol)
   Genes: SEED_fig_6666666_289154_peg_2947

58. Xanthosine hydrolase, EC 3.2.2.1
   H2O + Xanthosine => D-Ribose + Xanthine  (cytosol)
   Genes: SEED_fig_6666666_289154_peg_1188

59. Guanylate cyclase, EC 4.6.1.2
   GTP => 3',5'-Cyclic GMP + Diphosphate  (cytosol)
   Genes: SEED_fig_6666666_289154_peg_2330 or SEED_fig_6666666_289154_peg_524

60. 3',5'-cyclic-nucleotide phosphodiesterase, EC 3.1.4.35
   3',5'-Cyclic GMP + H2O => GMP + H+  (cytosol)
   Genes: SEED_fig_6666666_289154_peg_1586 or SEED_fig_6666666_289154_peg_1640

61. Guanylate kinase (GMP:ATP), EC 2.7.4.8
   ATP + GMP <=> ADP + GDP  (cytosol)
   Genes: SEED_fig_6666666_289154_peg_2704

62. 5'-nucleotidase (GMP), EC 3.1.3.5
   GMP + H2O => Guanosine + Phosphate  (cytosol)
   Genes: SEED_fig_6666666_289154_peg_2947

63. Guanine deaminase, EC 3.5.4.3
   Guanine + H+ + H2O => Ammonium + Xanthine  (cytosol)
   Genes: SEED_fig_6666666_289154_peg_529

64. Linear diguanylate phosphodiesterase
   H2O + 5-Phosphoguanylyl(3->5)guanosine => 2 GMP + H+  (cytosol)

65. Nucleoside-diphosphate kinase (ATP:GDP), EC 2.7.4.6
   ATP + GDP <=> ADP + GTP  (cytosol)
   Genes: SEED_fig_6666666_289154_peg_825 or SEED_fig_6666666_289154_peg_960

66. Nucleoside-diphosphate kinase (ATP:UDP), EC 2.7.4.6
   ATP + UDP <=> ADP + UTP  (cytosol)
   Genes: SEED_fig_6666666_289154_peg_825 or SEED_fig_6666666_289154_peg_960

67. Nucleoside triphosphate pyrophosphorylase (utp), EC 3.6.1.8
   H2O + UTP => H+ + Diphosphate + UMP  (cytosol)
   Genes: SEED_fig_6666666_289154_peg_3091

68. Ribonucleoside-triphosphate reductase (UTP) (flavodoxin)
   UTP + Flavodoxin (reduced) - obsolete => DUTP + H2O + Flavodoxin (oxidized) - obsolete  (cytosol)
   Genes: SEED_fig_6666666_289154_peg_1708 or SEED_fig_6666666_289154_peg_647

69. Ribonucleoside-triphosphate reductase (UTP) (flavodoxin)
   2 Flavodoxin reduced + 2 H+ + UTP => DUTP + 2 Flavodoxin semi oxidized + H2O  (cytosol)
   Genes: SEED_fig_6666666_289154_peg_1708 or SEED_fig_6666666_289154_peg_647

70. Nicotinate-nucleotide adenylyltransferase, EC 2.7.7.18
   ATP + H+ + Nicotinate D-ribonucleotide <=> Deamino-NAD+ + Diphosphate  (cytosol)

71. 5'-nucleotidase (UMP), EC 3.1.3.5
   H2O + UMP => Phosphate + Uridine  (periplasm)
   Genes: SEED_fig_6666666_289154_peg_3213

72. 5'-nucleotidase (CMP), EC 3.1.3.91
   CMP + H2O => Cytidine + Phosphate  (cytosol)
   Genes: SEED_fig_6666666_289154_peg_2947

73. Cytidine deaminase, EC 3.5.4.5
   Cytidine + H+ + H2O => Ammonium + Uridine  (cytosol)
   Genes: SEED_fig_6666666_289154_peg_1961

74. Cytidine kinase (GTP), EC 2.7.1.48
   Cytidine + GTP => CMP + GDP + H+  (cytosol)
   Genes: SEED_fig_6666666_289154_peg_678

75. 5'-nucleotidase (AMP), EC 3.1.3.5
   AMP + H2O => Adenosine + Phosphate  (cytosol)
   Genes: SEED_fig_6666666_289154_peg_2947

76. Adenosine deaminase, EC 3.5.4.4
   Adenosine + H+ + H2O => Inosine + Ammonium  (cytosol)
   Genes: SEED_fig_6666666_289154_peg_538 or SEED_fig_6666666_289154_peg_542

77. Adenosine kinase, EC 2.7.1.74
   Adenosine + ATP => ADP + AMP + H+  (cytosol)
   Genes: SEED_fig_6666666_289154_peg_825

78. Nucleoside-triphosphatase (GTP), EC 3.6.5.6
   GTP + H2O => GDP + H+ + Phosphate  (cytosol)
   Genes: SEED_fig_6666666_289154_peg_2388

79. Nucleoside triphosphate pyrophosphorylase (gtp), EC 3.6.1.8
   GTP + H2O => GMP + H+ + Diphosphate  (cytosol)
   Genes: SEED_fig_6666666_289154_peg_1216 or SEED_fig_6666666_289154_peg_3091

80. Nucleoside triphosphate pyrophosphorylase (atp), EC 3.6.1.8
   ATP + H2O => AMP + H+ + Diphosphate  (cytosol)
   Genes: SEED_fig_6666666_289154_peg_3091

81. Nucleoside triphosphate tripolyhydrolase
   GTP + H2O => Guanosine + Inorganic triphosphate  (cytosol)
   Genes: SEED_fig_6666666_289154_peg_1690

82. Ribonucleoside-diphosphate reductase (ADP), EC 1.17.4.1
   ADP + Reduced thioredoxin => DADP + H2O + Oxidized thioredoxin  (cytosol)
   Genes: SEED_fig_6666666_289154_peg_2403 or (SEED_fig_6666666_289154_peg_1760 and SEED_fig_6666666_289154_peg_1761) or (SEED_fig_6666666_289154_peg_1760 and SEED_fig_6666666_289154_peg_1761 and SEED_fig_6666666_289154_peg_2403)

83. Deoxyadenylate kinase, EC 2.7.4.3
   ATP + DAMP <=> ADP + DADP  (cytosol)
   Genes: SEED_fig_6666666_289154_peg_3229 or SEED_fig_6666666_289154_peg_825

84. Nucleoside-diphosphate kinase (ATP:dADP), EC 2.7.4.6
   ATP + DADP <=> ADP + DATP  (cytosol)
   Genes: SEED_fig_6666666_289154_peg_825 or SEED_fig_6666666_289154_peg_960

85. DATP amine hydrolysis (spontaneous)
   DATP + H+ + H2O => DITP + Ammonium  (cytosol)
   Genes: none (spontaneous)

86. Nucleoside triphosphate pyrophosphorylase (ditp), EC 3.6.1.66
   DITP + H2O => DIMP + H+ + Diphosphate  (cytosol)
   Genes: SEED_fig_6666666_289154_peg_3227

87. 5'-nucleotidase (dIMP)
   DIMP + H2O => Deoxyinosine + Phosphate  (cytosol)
   Genes: SEED_fig_6666666_289154_peg_1691 or SEED_fig_6666666_289154_peg_2947

88. Nucleoside triphosphate pyrophosphorylase (datp), EC 3.6.1.19
   DATP + H2O => DAMP + H+ + Diphosphate  (cytosol)
   Genes: SEED_fig_6666666_289154_peg_3091 or SEED_fig_6666666_289154_peg_3602

89. 5'-nucleotidase (dAMP), EC 3.1.3.89
   DAMP + H2O => Deoxyadenosine + Phosphate  (cytosol)
   Genes: SEED_fig_6666666_289154_peg_1691 or SEED_fig_6666666_289154_peg_2947

90. Deoxyadenosine deaminase, EC 3.5.4.4
   Deoxyadenosine + H+ + H2O => Deoxyinosine + Ammonium  (cytosol)
   Genes: SEED_fig_6666666_289154_peg_538 or SEED_fig_6666666_289154_peg_542

91. Ribonucleoside-diphosphate reductase (ADP) (glutaredoxin)
   ADP + Glutaredoxin (reduced) => DADP + Glutaredoxin (oxidized) + H2O  (cytosol)
   Genes: SEED_fig_6666666_289154_peg_2379 or SEED_fig_6666666_289154_peg_3509

92. Ribonucleoside-diphosphate reductase (GDP), EC 1.17.4.1
   GDP + Reduced thioredoxin => DGDP + H2O + Oxidized thioredoxin  (cytosol)
   Genes: SEED_fig_6666666_289154_peg_2403 or (SEED_fig_6666666_289154_peg_1760 and SEED_fig_6666666_289154_peg_1761) or (SEED_fig_6666666_289154_peg_1760 and SEED_fig_6666666_289154_peg_1761 and SEED_fig_6666666_289154_peg_2403)

93. Deoxyguanylate kinase (dGMP:ATP), EC 2.7.4.8
   ATP + DGMP <=> ADP + DGDP  (cytosol)
   Genes: SEED_fig_6666666_289154_peg_2704

94. Nucleoside-diphosphate kinase (ATP:dGDP), EC 2.7.4.6
   ATP + DGDP <=> ADP + DGTP  (cytosol)
   Genes: SEED_fig_6666666_289154_peg_825 or SEED_fig_6666666_289154_peg_960

95. Nucleoside triphosphate pyrophosphorylase (dgtp), EC 3.6.1.19
   DGTP + H2O => DGMP + H+ + Diphosphate  (cytosol)
   Genes: SEED_fig_6666666_289154_peg_1216 or SEED_fig_6666666_289154_peg_3091

96. 5'-nucleotidase (dGMP), EC 3.1.3.89
   DGMP + H2O => Deoxyguanosine + Phosphate  (cytosol)
   Genes: SEED_fig_6666666_289154_peg_1691 or SEED_fig_6666666_289154_peg_2947

97. Nucleoside triphosphate tripolyhydrolase, EC 3.1.5.1
   DGTP + H2O => Deoxyguanosine + Inorganic triphosphate  (cytosol)
   Genes: SEED_fig_6666666_289154_peg_1690

98. Ribonucleoside-diphosphate reductase (GDP) (glutaredoxin)
   GDP + Glutaredoxin (reduced) => DGDP + Glutaredoxin (oxidized) + H2O  (cytosol)
   Genes: SEED_fig_6666666_289154_peg_2379 or SEED_fig_6666666_289154_peg_3509

99. Ribonucleoside-diphosphate reductase (UDP), EC 1.17.4.1
   Reduced thioredoxin + UDP => DUDP + H2O + Oxidized thioredoxin  (cytosol)
   Genes: SEED_fig_6666666_289154_peg_2403 or (SEED_fig_6666666_289154_peg_1760 and SEED_fig_6666666_289154_peg_1761) or (SEED_fig_6666666_289154_peg_1760 and SEED_fig_6666666_289154_peg_1761 and SEED_fig_6666666_289154_peg_2403)

100. Ribonucleoside-diphosphate reductase (UDP) (glutaredoxin)
   Glutaredoxin (reduced) + UDP => DUDP + Glutaredoxin (oxidized) + H2O  (cytosol)
   Genes: SEED_fig_6666666_289154_peg_2379 or SEED_fig_6666666_289154_peg_3509

101. Ribonucleoside-triphosphate reductase (ATP) (flavodoxin)
   ATP + Flavodoxin (reduced) - obsolete => DATP + H2O + Flavodoxin (oxidized) - obsolete  (cytosol)
   Genes: SEED_fig_6666666_289154_peg_1708 or SEED_fig_6666666_289154_peg_647

102. Ribonucleoside-triphosphate reductase (ATP) (flavodoxin)
   ATP + 2 Flavodoxin reduced + 2 H+ => DATP + 2 Flavodoxin semi oxidized + H2O  (cytosol)
   Genes: SEED_fig_6666666_289154_peg_1708 or SEED_fig_6666666_289154_peg_647

103. Ribonucleoside-triphosphate reductase (GTP) (flavodoxin)
   GTP + Flavodoxin (reduced) - obsolete => DGTP + H2O + Flavodoxin (oxidized) - obsolete  (cytosol)
   Genes: SEED_fig_6666666_289154_peg_1708 or SEED_fig_6666666_289154_peg_647

104. Ribonucleoside-triphosphate reductase (GTP) (flavodoxin)
   2 Flavodoxin reduced + GTP + 2 H+ => DGTP + 2 Flavodoxin semi oxidized + H2O  (cytosol)
   Genes: SEED_fig_6666666_289154_peg_1708 or SEED_fig_6666666_289154_peg_647